One subsystem of Path2Models BMID000000142490, a genome-scale metabolic model of Escherichia coli O7:K1 str. CE10: 45 reactions and 60 genes.
The model assigns no subsystems; reactions are grouped by the KEGG pathway of their KEGG reaction, so a group may be only a fragment of its pathway. Arrows are two-way because the pipeline did not curate directions.

1. D-fructose-1,6-bisphosphate D-glyceraldehyde-3-phosphate-lyase (glycerone-phosphate-forming), EC 4.1.2.13
   D-fructofuranose 1,6-bisphosphate(4-) ⇌ D-glyceraldehyde 3-phosphate + glycerone phosphate  (intracellular)
   Genes: CE10_2411 or CE10_3361 or CE10_4217 or CE10_4218

2. D-glyceraldehyde-3-phosphate:NAD+ oxidoreductase (phosphorylating), EC 1.2.1.12, 1.2.1.13, 1.2.1.59
   H(+) + NADH(2-) + 3-phosphonato-D-glyceroyl phosphate(4-) ⇌ D-glyceraldehyde 3-phosphate + NAD(+) + phosphate  (intracellular)
   Genes: CE10_1615 or CE10_2059

3. D-glyceraldehyde-3-phosphate aldose-ketose-isomerase, EC 5.3.1.1
   glycerone phosphate ⇌ D-glyceraldehyde 3-phosphate  (intracellular)
   Genes: CE10_4587

4. D-glyceraldehyde-3-phosphate:NADP+ oxidoreductase (phosphorylating), EC 1.2.1.13, 1.2.1.59
   H(+) + 3-phosphonato-D-glyceroyl phosphate(4-) + NADPH ⇌ NADP(+) + D-glyceraldehyde 3-phosphate + phosphate  (intracellular)
   Genes: CE10_1615 or CE10_2059

5. Ethanol:NADP+ oxidoreductase, EC 1.1.1.1, 1.1.1.184, 1.1.1.191, 1.1.1.2, 1.1.1.21, 1.1.1.215, 1.1.1.263, 1.1.1.265, 1.1.1.283, 1.1.1.71, 1.1.1.72, 1.1.1.79, 1.1.1.91
   H(+) + NADPH + acetaldehyde ⇌ ethanol + NADP(+)  (intracellular)
   Genes: CE10_0324 or CE10_1418 or CE10_1667 or CE10_2827 or CE10_4149

6. ethanol:NAD+ oxidoreductase, EC 1.1.1.1, 1.1.1.6, 1.1.1.71, 1.1.1.78
   H(+) + NADH(2-) + acetaldehyde ⇌ ethanol + NAD(+)  (intracellular)
   Genes: CE10_0324 or CE10_1418 or CE10_1667 or CE10_4149 or CE10_2827

7. ethanol:cytochrome c oxidoreductase, EC 1.1.2.8
   2 H(+) + 2 ferrocytochrome c + acetaldehyde ⇌ 2 ferricytochrome c + ethanol  (intracellular)
   Genes: CE10_0324 or CE10_1418 or CE10_1667 or CE10_2827 or CE10_4149

8. ethanol:cytochrome c oxidoreductase, EC 1.1.2.7
   2 H(+) + 2 a reduced cytochrome cL + acetaldehyde ⇌ ethanol + 2 Cytochrome cL  (intracellular)
   Genes: CE10_0324 or CE10_1418 or CE10_1667 or CE10_2827 or CE10_4149

9. enzyme N6-(dihydrolipoyl)lysine:NAD+ oxidoreductase, EC 1.8.1.4
   H(+) + NADH(2-) + Enzyme N6-(lipoyl)lysine ⇌ dihydrolipoylprotein + NAD(+)  (intracellular)
   Genes: CE10_0116 or CE10_0713 or CE10_0714 or CE10_0114

10. acetyl-CoA:enzyme N6-(dihydrolipoyl)lysine S-acetyltransferase, EC 2.3.1.12
   dihydrolipoylprotein + acetyl-CoA(4-) ⇌ CoA + [Dihydrolipoyllysine-residue acetyltransferase] S-acetyldihydrolipoyllysine  (intracellular)
   Genes: CE10_0114 or CE10_0116

11. R03270, EC 1.2.4.1
   H(+) + [Dihydrolipoyllysine-residue acetyltransferase] S-acetyldihydrolipoyllysine + Thiamine diphosphate ⇌ 2-Hydroxyethyl-ThPP + Enzyme N6-(lipoyl)lysine  (intracellular)
   Genes: CE10_0114 or CE10_0116

12. pyruvate:thiamin diphosphate acetaldehydetransferase (decarboxylating), EC 1.2.4.1, 2.2.1.6, 4.1.1.1
   H(+) + H(+) + pyruvate + Thiamine diphosphate ⇌ CO(2) + 2-Hydroxyethyl-ThPP  (intracellular)
   Genes: CE10_0114 or CE10_0079 or CE10_0080 or CE10_4313 or CE10_4314 or CE10_4412 or CE10_4413 or CE10_0116

13. ATP:oxaloacetate carboxy-lyase (transphosphorylating;phosphoenolpyruvate-forming), EC 4.1.1.49
   CO(2) + ADP + phosphoenolpyruvate ⇌ ATP + oxaloacetate  (intracellular)
   Genes: CE10_3921 or CE10_4630

14. GTP:oxaloacetate carboxy-lyase (adding GTP;phosphoenolpyruvate-forming), EC 4.1.1.32
   H(+) + oxaloacetate + GTP ⇌ CO(2) + GDP(2-) + phosphoenolpyruvate  (intracellular)
   Genes: CE10_3921 or CE10_4630

15. pyruvate:ferredoxin 2-oxidoreductase (CoA-acetylating), EC 1.2.7.-, 1.2.7.1
   H(+) + CO(2) + reduced ferredoxin + acetyl-CoA(4-) ⇌ CoA + oxidized ferredoxin + pyruvate  (intracellular)
   Genes: CE10_0114 or CE10_0116 or CE10_0844 or CE10_0930 or CE10_3646 or CE10_4248 or CE10_4625 or CE10_1592

16. ATP:pyruvate 2-O-phosphotransferase, EC 2.7.1.40
   pyruvate + ATP ⇌ H(+) + ADP + phosphoenolpyruvate  (intracellular)
   Genes: CE10_1950 or CE10_2140 or CE10_2948 or CE10_1981

17. 2-phospho-D-glycerate hydro-lyase (phosphoenolpyruvate-forming), EC 4.2.1.11
   H2O + phosphoenolpyruvate ⇌ 2-phospho-D-glycerate  (intracellular)
   Genes: CE10_3203

18. 2-Phospho-D-glycerate 2,3-phosphomutase, EC 5.4.2.1, 5.4.2.4
   3-phospho-D-glycerate ⇌ 2-phospho-D-glycerate  (intracellular)
   Genes: CE10_0759 or CE10_4172 or CE10_5202

19. ITP:oxaloacetate carboxy-lyase (adding ITP; phosphoenolpyruvate-forming), EC 4.1.1.32, 4.1.1.49
   H(+) + CO(2) + phosphoenolpyruvate + IDP ⇌ ITP(3-) + oxaloacetate  (intracellular)
   Genes: CE10_3921 or CE10_4630

20. (S)-Lactate:NAD+ oxidoreductase, EC 1.1.1.27
   H(+) + NADH(2-) + pyruvate ⇌ (S)-lactate + NAD(+)  (intracellular)
   Genes: CE10_4165

21. ATP:D-fructose-6-phosphate 1-phosphotransferase, EC 2.7.1.11
   H(+) + D-fructofuranose 1,6-bisphosphate(4-) + ADP ⇌ ATP + beta-D-fructofuranose 6-phosphate(2-)  (intracellular)
   Genes: CE10_2002 or CE10_4584 or CE10_4593 or CE10_4976

22. D-Fructose-1,6-bisphosphate 1-phosphohydrolase, EC 3.1.3.11
   H2O + D-fructofuranose 1,6-bisphosphate(4-) ⇌ beta-D-fructofuranose 6-phosphate(2-) + phosphate  (intracellular)
   Genes: CE10_4593 or CE10_4976 or CE10_2002 or CE10_4584

23. alpha-D-Glucose 6-phosphate ketol-isomerase, EC 5.3.1.9
   beta-D-fructofuranose 6-phosphate(2-) ⇌ alpha-D-glucose 6-phosphate(2-)  (intracellular)
   Genes: CE10_4740

24. Protein-N(pai)-phosphohistidine:sugar N(pai)-phosphotransferase, EC 2.7.1.69
   2 H(+) + alpha-D-glucose 6-phosphate(2-) + Protein histidine ⇌ D-glucopyranose + Protein N(pi)-phospho-L-histidine  (intracellular)
   Genes: CE10_1181 or CE10_1894 or CE10_2801

25. Protein-N(pai)-phosphohistidine:sugar N(pai)-phosphotransferase, EC 2.7.1.69
   2 H(+) + arbutin 6-phosphate + Protein histidine ⇌ hydroquinone O-beta-D-glucopyranoside + Protein N(pi)-phospho-L-histidine  (intracellular)
   Genes: CE10_2801 or CE10_3138 or CE10_4325

26. Protein-N(pai)-phosphohistidine:sugar N(pai)-phosphotransferase, EC 2.7.1.69
   2 H(+) + salicin-6-phosphate + Protein histidine ⇌ salicin + Protein N(pi)-phospho-L-histidine  (intracellular)
   Genes: CE10_2801 or CE10_3138

27. alpha-D-Glucose 1-phosphate 1,6-phosphomutase, EC 5.4.2.10, 5.4.2.2, 5.4.2.5, 5.4.2.6, 5.4.2.8
   alpha-D-glucose 6-phosphate(2-) ⇌ alpha-D-glucose 1-phosphate(2-)  (intracellular)
   Genes: CE10_0678

28. alpha-D-glucose-1-phosphate phosphohydrolase, EC 3.1.3.10
   H2O + alpha-D-glucose 1-phosphate(2-) ⇌ phosphate + alpha-D-glucose  (intracellular)
   Genes: CE10_1081

29. D-glucose 1-epimerase, EC 5.1.3.3
   beta-D-glucose ⇌ alpha-D-glucose  (intracellular)
   Genes: CE10_0760

30. ATP:alpha-D-glucose 6-phosphotransferase, EC 2.7.1.1, 2.7.1.2
   H(+) + alpha-D-glucose 6-phosphate(2-) + ADP ⇌ ATP + alpha-D-glucose  (intracellular)
   Genes: CE10_2766

31. alpha-D-Glucose 6-phosphate phosphohydrolase, EC 3.1.3.9
   H2O + alpha-D-glucose 6-phosphate(2-) ⇌ phosphate + alpha-D-glucose  (intracellular)
   Genes: CE10_2766

32. Polyphosphate:D-glucose 6-phosphotransferase, EC 2.7.1.63
   an oligophosphate + alpha-D-glucose ⇌ an oligophosphate + alpha-D-glucose 6-phosphate(2-)  (intracellular)
   Genes: CE10_2766

33. Polyphosphate:D-glucose 6-phosphotransferase, EC 2.7.1.63
   beta-D-glucose + an oligophosphate ⇌ an oligophosphate + beta-D-glucose 6-phosphate(2-)  (intracellular)
   Genes: CE10_2766

34. D-glucose-6-phosphate aldose-ketose-isomerase, EC 5.3.1.9
   beta-D-fructofuranose 6-phosphate(2-) ⇌ beta-D-glucose 6-phosphate(2-)  (intracellular)
   Genes: CE10_4740

35. ATP:beta-D-glucose 6-phosphotransferase, EC 2.7.1.1, 2.7.1.2
   H(+) + beta-D-glucose 6-phosphate(2-) + ADP ⇌ beta-D-glucose + ATP  (intracellular)
   Genes: CE10_2766

36. ADP:D-glucose 6-phosphotransferase, EC 2.7.1.147
   H(+) + AMP + beta-D-glucose 6-phosphate(2-) ⇌ beta-D-glucose + ADP  (intracellular)
   Genes: CE10_2766

37. alpha-D-Glucose 6-phosphate ketol-isomerase, EC 5.1.3.15, 5.3.1.9
   alpha-D-glucose 6-phosphate(2-) ⇌ beta-D-glucose 6-phosphate(2-)  (intracellular)
   Genes: CE10_4740 or CE10_2060

38. Arbutin 6-phosphate glucohydrolase, EC 3.2.1.86
   H2O + arbutin 6-phosphate ⇌ hydroquinone + beta-D-glucose 6-phosphate(2-)  (intracellular)
   Genes: CE10_1762 or CE10_2013 or CE10_3139 or CE10_3340

39. Salicin 6-phosphate glucohydrolase, EC 3.2.1.86
   H2O + salicin-6-phosphate ⇌ salicyl alcohol + beta-D-glucose 6-phosphate(2-)  (intracellular)
   Genes: CE10_1762 or CE10_2013 or CE10_3139 or CE10_3340

40. ADP:D-glucose 6-phosphotransferase, EC 2.7.1.147
   H(+) + AMP + alpha-D-glucose 6-phosphate(2-) ⇌ ADP + alpha-D-glucose  (intracellular)
   Genes: CE10_2766

41. D-Glucose-1-phosphate:D-glucose-1-phosphate 6-phosphotransferase, EC 2.7.1.41
   alpha-D-glucose 1,6-bisphosphate(4-) + alpha-D-glucose ⇌ 2 alpha-D-glucose 1-phosphate(2-)  (intracellular)
   Genes: CE10_1081

42. ADP:D-fructose-6-phosphate 1-phosphotransferase, EC 2.7.1.146
   H(+) + AMP + D-fructofuranose 1,6-bisphosphate(4-) ⇌ ADP + beta-D-fructofuranose 6-phosphate(2-)  (intracellular)
   Genes: CE10_2002 or CE10_4584 or CE10_4593 or CE10_4976

43. ATP:3-phospho-D-glycerate 1-phosphotransferase, EC 2.7.2.3
   3-phosphonato-D-glyceroyl phosphate(4-) + ADP ⇌ 3-phospho-D-glycerate + ATP  (intracellular)
   Genes: CE10_3362

44. Acetate:CoA ligase (AMP-forming), EC 6.2.1.1
   diphosphate(3-) + AMP + acetyl-CoA(4-) ⇌ CoA + acetate + ATP  (intracellular)
   Genes: CE10_4783

45. Acetate:CoA ligase (ADP-forming), EC 6.2.1.13
   CoA + acetate + ATP ⇌ acetyl-CoA(4-) + ADP + phosphate  (intracellular)
   Genes: CE10_4783

Subsystem: Glycolysis / Gluconeogenesis